Pathway: Homologous recombination - Mycoplasmoides pneumoniae 309
KEGG pathway mpm03440
Organism: Mycoplasmoides pneumoniae 309 (Prokaryotes > Bacteria > Mycoplasmatota > Mycoplasmoides)
Genes are placed on KEGG's reference pathway by orthology. The organism may not use every step.
Class: Genetic Information Processing > Replication and repair

Genes:
- ssb (MPNA2290): single-stranded DNA binding protein [K03111]
- recA (MPNA4900): recombinase protein, RecA [K03553]
- ruvA (MPNA5350): Holliday junction DNA helicase RuvA [K03550]
- ruvB (MPNA5360): Holliday junction DNA helicase RuvB [K03551; EC 5.6.2.4]
- dnaE (MPNA3780): DNA polymerase III, alpha subunit [K02337; EC 2.7.7.7]
- polC (MPNA0340): DNA polymerase III, alpha subunit [K03763; EC 2.7.7.7]
- dnaN (MPNA0010): DNA polymerase III, beta subunit [K02338; EC 2.7.7.7]
- dnaH_dnaX (MPNA6180): DNA polymerase III, gamma/tau subunits [K02343; EC 2.7.7.7]
- orf7 (MPNA4500): hypothetical protein [K02340; EC 2.7.7.7]
- holB (MPNA0070): DNA polymerase III, delta subunit [K02341; EC 2.7.7.7]
